1262775.0 (lanl/friendlyNets): mevalonate pathway III (archaea)
Organism: Clostridium sp. CAG:138
3 reactions.
The model file names no subsystems; reactions are grouped by the subsystem or pathway that their identifiers have in BiGG, VMH, KEGG or MetaCyc, so a group may be only a fragment of its pathway.

- ATP + Mevalonic acid => (3R)-5-hydroxy-3-methyl-3-(phosphonatooxy)pentanoate + ADP + H+ in the cytosol. rxn43975_c0 (EC 2.7.1.185), no gene assigned.
- ATP + (3R)-5-hydroxy-3-methyl-3-(phosphonatooxy)pentanoate => (3R)-3-methyl-3,5-bis(phosphonatooxy)pentanoate + ADP + H+ in the cytosol. (R)-mevalonate 3-phosphate 5-hosphotransferase (EC 2.7.1.186), no gene assigned.
- H+ + (3R)-3-methyl-3,5-bis(phosphonatooxy)pentanoate => Isopentenyl phosphate + Phosphate + CO2 in the cytosol. rxn41263_c0 (EC 4.1.1.110), no gene assigned.